Organism: Saccharomyces cerevisiae S288C
Source: YMDB

Reactions of these enzymes among the pathway's metabolites
1. PA(15:0/15:1(11Z)) + Hydrogen Ion + Cytidine triphosphate => Pyrophosphate + CDP-DG(15:0/15:1(11Z)); enzyme: Phosphatidate cytidylyltransferase (CDS1), Phosphatidate cytidylyltransferase, mitochondrial (TAM41)
2. CDP-DG(15:0/15:1(11Z)) + Glycerol 3-phosphate => PGP(15:0/15:1(11Z)) + Hydrogen Ion + Cytidine monophosphate; enzyme: CDP-diacylglycerol--glycerol-3-phosphate 3-phosphatidyltransferase (PGS1)
3. PGP(15:0/15:1(11Z)) + Water => Phosphate + PG(15:0/15:1(11Z)); enzyme: Phosphatidylglycerophosphatase GEP4, mitochondrial (GEP4)
4. PG(15:0/15:1(11Z)) + CDP-DG(16:0/24:1(11Z)) => Cytidine monophosphate + Hydrogen Ion + CL(15:0/15:1(11Z)/16:0/24:1(11Z)); enzyme: Cardiolipin synthase (CRD1)
5. CL(15:0/15:1(11Z)/16:0/24:1(11Z)) => 1-MLCL(0:0/16:0/16:0/16:0); enzyme: Cld1p (N1P9W4)
6. 2-MLCL(16:0/16:0/16:0/0:0) => CL(15:0/15:1(11Z)/16:0/24:1(11Z)); enzyme: Taz1p (N1NWI7)

Proteins
Probable 1-acyl-sn-glycerol-3-phosphate acyltransferase (SLC1, YDL052C, P33333); Glycerol-3-phosphate O-acyltransferase 1 (GPT1, YBL011W, P32784); Glycerol-3-phosphate O-acyltransferase 2 (GPT2, YKR067W, P36148); Lysophospholipid acyltransferase (ALE1, YOR175C, Q08548); CDP-diacylglycerol--glycerol-3-phosphate 3-phosphatidyltransferase (PGS1, YCL004W, P25578); Phosphatidate cytidylyltransferase (CDS1, YBR029C, P38221); Cardiolipin synthase (CRD1, YDL142C, Q07560); Lipase 5 (TGL5, YOR081C, Q12043); Lipase 4 (TGL4, YKR089C, P36165); Phosphatidylglycerophosphatase GEP4, mitochondrial (GEP4, YHR100C, P38812); Taz1p (N1NWI7); Cld1p (N1P9W4); Mitochondrial distribution and morphology protein 35 (MDM35, YKL053C-A, O60200); Mitochondrial distribution and morphology protein 10 (MDM10, YAL010C, P18409); Maintenance of mitochondrial morphology protein 1 (MMM1, YLL006W, P41800); Mitochondrial distribution and morphology protein 34 (MDM34, YGL219C, P53083); Phosphatidate cytidylyltransferase, mitochondrial (TAM41, YGR046W, P53230); Protein UPS1, mitochondrial (UPS1, YLR193C, Q05776); Lysophosphatidic acid:oleoyl-CoA acyltransferase 1 (LOA1, YPR139C, Q06508); Mitochondrial distribution and morphology protein 12 (MDM12, YOL009C, Q92328)

Metabolites
Coenzyme A; Glycerol 3-phosphate; Pyrophosphate; LPA(16:0/0:0); Cytidine triphosphate; Palmityl-CoA; Dihydroxyacetone phosphate; Cytidine monophosphate; NADPH; NADP; hexadec-2-enoyl-CoA; palmitoyl-CoA; hydron; water; phosphate; PA(16:0/16:1(9Z)); CL(15:0/15:1(11Z)/16:0/24:1(11Z)); 1-MLCL(0:0/16:0/16:0/16:0); 2-MLCL(16:0/16:0/16:0/0:0); CDP-DG(15:0/15:1(11Z)); CDP-DG(16:0/24:1(11Z)); PA(15:0/15:1(11Z)); PGP(15:0/15:1(11Z)); PG(15:0/15:1(11Z)); Glycerone phosphate

Pathway: Cardiolipin Biosynthesis CL(15:0/15:1(11Z)/16:0/24:1(11Z)) (PW011524)